AGORA2 Acinetobacter baumannii 48055: Glutamate metabolism
Organism: Acinetobacter baumannii 48055
10 reactions and 13 genes.

reaction | equation | compartment | EC | gene rule | PMID
glutamate racemase | D-Glutamate ⇌ L-glutamate | cytosol | 5.1.1.3 | 1293574.3.1141.peg or 1293574.3.883.peg | -
L-Alanine Transaminase | 2-Oxoglutarate + L-alanine ⇌ L-glutamate + Pyruvate | cytosol | 2.6.1.2 | 1293574.3.428.peg or 1293574.3.2749.peg | -
Glutamine Synthetase | ATP + L-glutamate + Ammonium → ADP + L-glutamine + H+ + phosphate | cytosol | 6.3.1.2 | 1293574.3.708_18.peg | -
glutaminase | L-glutamine + H2O → L-glutamate + Ammonium | cytosol | 1.4.1.13, 1.4.7.1, 3.5.1.2, 3.5.1.38, 4.3.3.6, 6.3.4.2, 6.3.5.2, 6.3.5.4, 6.3.5.5 | 1293574.3.278.peg | -
glutamate dehydrogenase (NADP) | L-glutamate + H2O + NADP+ ⇌ 2-Oxoglutarate + H+ + NADPH + Ammonium | cytosol | 1.4.1.4 | 1293574.3.346_8.peg | -
4-aminobutyrate transaminase | 4-Aminobutanoate + 2-Oxoglutarate → L-glutamate + Succinic semialdehyde | cytosol | 2.6.1.19 | H670_RS0106405 | -
L-Glutamate:NADP+ oxidoreductase (transaminating) | 2 L-glutamate + NADP+ ⇌ 2-Oxoglutarate + L-glutamine + H+ + NADPH | cytosol | 1.4.1.13 | H670_RS0106900 and H670_RS0106905 | -
glutamate synthase (NADH2) | 2-Oxoglutarate + L-glutamine + H+ + NADH → 2 L-glutamate + NAD+ | cytosol | 1.4.1.13 | 1293574.3.1354_1.peg or 1293574.3.1355_2.peg | -
1-pyrroline-5-carboxylate dehydrogenase | 1-Pyrroline-5-carboxylate + 2 H2O + NAD+ → L-glutamate + H+ + NADH | cytosol | 1.5.1.12 | H670_RS0113780 | -
1-pyrroline-5-carboxylate dehydrogenase | L-Glutamate 5-semialdehyde + H2O + NAD+ → L-glutamate + 2 H+ + NADH | cytosol | 1.5.1.12 | H670_RS0113780 | -

Genes: H670_RS0106405, 1293574.3.428.peg, 1293574.3.2749.peg, 1293574.3.708_18.peg, 1293574.3.346_8.peg, 1293574.3.278.peg, H670_RS0106900, H670_RS0106905, 1293574.3.1141.peg, 1293574.3.883.peg, 1293574.3.1354_1.peg, 1293574.3.1355_2.peg, H670_RS0113780